Exchange and demand reactions in Ruminococcus albus 7 DSM 20455
Subsystem of EMBL GEMs Ruminococcus albus 7 DSM 20455, a genome-scale metabolic model of Ruminococcus albus 7 DSM 20455. It holds 110 reactions.

Boundary reactions, extracellular space, both ways: D-Glucose; H2O; Meso-2,6-Diaminoheptanedioate; H+; 2-Phosphoglycolate; 3-Oxoadipate; L-Alanine; Chloride; 5-Methylthio-D-ribose; L-Arabinose; L Arabinitol; Acetaldehyde; Acetate; Choline; Phosphate; Adenosine; Ammonium; Adenine; D-Alanyl-D-alanine; D-Alanine; L-Glutamine; L-Arginine; Cys-Gly; Maltose; Maltotriose; Fe3+; L-Lysine; L-Ascorbate; Potassium; L-Proline; Butyrate (n-C4:0); Benzoate; Calcium; 1,5-Diaminopentane; Catechol; Cellulose (n=4 repeating units); Magnesium; Mn2+; Co2+; Zinc; CO2; Carbon monoxide; Cu2+; O2; L-Glutamate; Cytidine; Decanoate (n-C10:0); Celluose (n=500 repeating units, beta-1,4 glc); D-Galacturonate; Fe2+; Sn-Glycero-3-phosphoethanolamine; D-Galactose; Galactitol; Reduced glutathione; Beta-1,3/1,4-glucan (Barley, n=1500, Glc beta1->3,4 Glc); Beta-1,3/1,4-glucan (Barley, n=6, Glc beta1->3,4 Glc); Beta-1,3/1,4-glucan (Barley, n=4, Glc beta1->3,4 Glc); Glycerol 3-phosphate; Glycine betaine; Glycolate; Oxidized glutathione; Hydrogen peroxide; Guanine; Hydrogen sulfide; 4-Hydroxyphenylacetate; Hypoxanthine; Hexanoate (n-C6:0); Indole 3 acetaldehyde; Alpha L Arabinan; Lactose; Laminaribiose; Laminarin (n=30 repeat units, beta -1,3 glc); Maltohexaose; Two linked disacharide pentapeptide murein units (uncrosslinked, middle of chain); Two disacharide linked murein units, pentapeptide crosslinked tetrapeptide (A2pm->D-ala) (middle of chain); Two disacharide linked murein units, pentapeptide corsslinked tripeptide (A2pm->A2pm) (middle of chain); Three linked disacharide pentapeptide murein units (uncrosslinked, middle of chain); Three disacharide linked murein units (pentapeptide crosslinked tetrapeptide (A2pm->D-ala) tetrapeptide corsslinked tetrapeptide (A2pm->D-ala)) (middle of chain); Two disacharide linked murein units, tetrapeptide corsslinked tetrapeptide (A2pm->D-ala) (middle of chain); Three disacharide linked murein units (tetrapeptide crosslinked tetrapeptide (A2pm->D-ala) & tetrapeptide corsslinked tetrapeptide (A2pm->D-ala)) (middle of chain); Two linked disacharide pentapeptide and tetrapeptide murein units (uncrosslinked, middle of chain); Two linked disacharide tetrapeptide murein units (uncrosslinked, middle of chain); Two linked disacharide tetrapeptide and tripeptide murein units (uncrosslinked, middle of chain); Two linked disacharide pentapeptide and tripeptide murein units (uncrosslinked, middle of chain); L-Methionine; Undecaprenyl-diphospho-N-acetylmuramoyl-(N-acetylglucosamine)-L-ala-D-glu-meso-2,6-diaminopimeloyl-D-ala-D-ala; Undecaprenyl diphosphate; Nitrous oxide; Nicotinate; Nitrite; Undecaprenyl diphosphate galactose-rhamnose-mannose-abequose-acetyl; Phenylacetic acid; Phthiocerol dimycocerosate A (Mtb); Pullulan (n=1200 repeat units, alpha-1,4 and alph-1,6 bounds); Sulfate; Raffinose; Spermidine; Sulfur; Thymine; Undecaprenyl phosphate; Uracil; Xanthosine; Xylan (12 backbone units, 3 glcur side chain); Xylan (4 backbone units, 1 glcur side chain); Xylan (8 backbone units, 2 glcur side chain); Xylotriose; Xylobiose.
Boundary reactions, cytosol, leaves the system: P-Cresol; 5'-deoxyribose; 4-hydroxy-5-methyl-3(2H)-furanone.